Azotobacter vinelandii CA6 (jmcamza/biotech-strains-gems): Transport, Outer Membrane
Organism: Azotobacter vinelandii CA6
42 reactions and 15 genes.
The model file names no subsystems; reactions are grouped by the subsystem or pathway that their identifiers have in BiGG, VMH, KEGG or MetaCyc, so a group may be only a fragment of its pathway.

1. 1,4-alpha-D-glucan transport via diffusion (extracellular to periplasm) irreversible, EC 2.4.1.161
   1,4-alpha-D-glucan [extracellular space] => 1,4-alpha-D-glucan [periplasm]
   Genes: ACZ5DL_RS24650 [WP_012703464_1] or WP_050764411.1

2. 3,4DHBZt2
   3,4-Dihydroxybenzoate [extracellular space] <=> 3,4-Dihydroxybenzoate [periplasm]

3. DHCINM transport via diffusion  extracellular to periplasm
   3,4-Dihydroxy-trans-cinnamate [extracellular space] <=> 3,4-Dihydroxy-trans-cinnamate [periplasm]

4. 3-methylbutanoic acid transport via diffusion (extracellular to periplasm)
   3-Methylbutanoic acid [extracellular space] <=> 3-Methylbutanoic acid [periplasm]
   Genes: ACZ5DL_RS12750 [WP_012700919_1] or lptF [WP_012703327_1]

5. 3OXOADPt LPAREN ex RPAREN
   3-Oxoadipate [extracellular space] <=> 3-Oxoadipate [periplasm]

6. 4-hydroxybenzaldehyde transport via diffusion (extracellular to periplasm)
   4-Hydroxybenzaldehyde [extracellular space] <=> 4-Hydroxybenzaldehyde [periplasm]
   Genes: ACZ5DL_RS12750 [WP_012700919_1] or lptF [WP_012703327_1]

7. 4-Hydroxybenzoate transport (extracellular)
   4-Hydroxybenzoate [extracellular space] <=> 4-Hydroxybenzoate [periplasm]
   Genes: ACZ5DL_RS12750 [WP_012700919_1] or lptF [WP_012703327_1]

8. Adenosine transport via diffusion (extracellular to periplasm)
   Adenosine [extracellular space] <=> Adenosine [periplasm]

9. Arsenate transporter (extracellular to periplasm)
   Arsenate [extracellular space] <=> Arsenate [periplasm]
   Genes: ACZ5DL_RS12750 [WP_012700919_1] or lptF [WP_012703327_1]

10. Butanol transport via diffusion (extracellular to periplasm)
   Butanol [extracellular space] <=> Butanol [periplasm]
   Genes: ACZ5DL_RS12750 [WP_012700919_1] or lptF [WP_012703327_1]

11. Benzoate transport via diffusion (extracellular to periplasm)
   Benzoate [extracellular space] <=> Benzoate [periplasm]
   Genes: ACZ5DL_RS19570 [WP_012699532_1] or ACZ5DL_RS12750 [WP_012700919_1] or lptF [WP_012703327_1]

12. CHOLS LPAREN ex RPAREN
   Choline sulfate [extracellular space] <=> Choline sulfate [periplasm]
   Genes: cysM [WP_012702229_1]

13. Cromate transport via diffusion (extracellular to periplasm)
   Chromate [extracellular space] <=> Chromate [periplasm]
   Genes: ACZ5DL_RS12750 [WP_012700919_1] or lptF [WP_012703327_1]

14. Deoxyadenosine transport via diffusion (extracellular to periplasm)
   Deoxyadenosine [extracellular space] <=> Deoxyadenosine [periplasm]

15. Deoxycytidine transport via diffusion (extracellular to periplasm)
   Deoxycytidine [extracellular space] <=> Deoxycytidine [periplasm]

16. Fatty acid (dodecanoate) transport via facilitated irreversible diffusion (extracellular to periplasm)
   Dodecanoate (n-C12:0) [extracellular space] => Dodecanoate (n-C12:0) [periplasm]
   Genes: ACZ5DL_RS07300 [WP_012702019_1]

17. Fe-enterobactin transport via ton system (extracellular)
   Fe-enterobactin [extracellular space] + H+ [periplasm] => H+ [cytosol] + Fe-enterobactin [periplasm]
   Genes: exbD [WP_012699716_1] and exbB [WP_012699717_1] and ACZ5DL_RS13475 [WP_012700766_1]

18. Ferulate transport via diffusion  extracellular to periplasm
   Ferulate [extracellular space] <=> Ferulate [periplasm]

19. Guanine transport via diffusion (extracellular to periplasm)
   Guanine [extracellular space] <=> Guanine [periplasm]
   Genes: ACZ5DL_RS12750 [WP_012700919_1] or lptF [WP_012703327_1]

20. Hexadecanoate transport via facilitated irreversible diffusion (extracellular to periplasm)
   Hexadecanoate (n-C16:0) [extracellular space] => Hexadecanoate (n-C16:0) [periplasm]
   Genes: ACZ5DL_RS07300 [WP_012702019_1]

21. Hexadecenoate transport via facilitated irreversible diffusion (extracellular to periplasm)
   Hexadecenoate (n-C16:1) [extracellular space] => Hexadecenoate (n-C16:1) [periplasm]
   Genes: ACZ5DL_RS07300 [WP_012702019_1]

22. 4-hydroxyphenylacetate transport via diffusion (extracellular to periplasm)
   4-Hydroxyphenylacetate [extracellular space] <=> 4-Hydroxyphenylacetate [periplasm]
   Genes: WP_012699243.1

23. Isobutyrate transport via diffusion (extracellular to periplasm)
   Isobutyrate [extracellular space] <=> Isobutyrate [periplasm]
   Genes: ACZ5DL_RS12750 [WP_012700919_1] or lptF [WP_012703327_1]

24. Inosine transport via diffusion (extracellular to periplasm)
   Inosine [extracellular space] <=> Inosine [periplasm]

25. Maltohexaose transport via diffusion (extracellular to periplasm) irreversible
   Maltohexaose [extracellular space] => Maltohexaose [periplasm]
   Genes: ACZ5DL_RS24650 [WP_012703464_1] or WP_050764411.1

26. MaltoseMaltotriose transport via diffusion (extracellular to periplasm) irreversible
   Maltose [extracellular space] => Maltose [periplasm]
   Genes: ACZ5DL_RS24650 [WP_012703464_1] or WP_050764411.1

27. Nitrogen exchange, diffusion (extra-organism to periplasm)
   Nitrogen [extracellular space] <=> Nitrogen [periplasm]
   Genes: ACZ5DL_RS12750 [WP_012700919_1] or lptF [WP_012703327_1]

28. Octadecanoate transport via facilitated irreversible diffusion (extracellular to periplasm)
   Octadecanoate (n-C18:0) [extracellular space] => Octadecanoate (n-C18:0) [periplasm]
   Genes: ACZ5DL_RS07300 [WP_012702019_1]

29. Octadecenoate (n-C18:1) transport via facilitated irreversible diffusion (extracellular to periplasm)
   Octadecenoate (n-C18:1) [extracellular space] => Octadecenoate (n-C18:1) [periplasm]
   Genes: ACZ5DL_RS07300 [WP_012702019_1]

30. Oxalate:Formate antiporter (extracellular to periplasm)
   Oxalate [extracellular space] <=> Oxalate [periplasm]
   Genes: ACZ5DL_RS12750 [WP_012700919_1] or lptF [WP_012703327_1]

31. P Xylt1
   P-methyltoluene [extracellular space] <=> P-methyltoluene [periplasm]

32. Salmochelin S4 Fe III transport via ton system extracellular
   H+ [periplasm] + Salmochelin-S4-Fe-III [extracellular space] => H+ [cytosol] + Salmochelin-S4-Fe-III [periplasm]

33. T4HCINNM transport via diffusion  extracellular to periplasm
   Trans 4 Hydroxycinnamate [extracellular space] <=> Trans 4 Hydroxycinnamate [periplasm]

34. Toluene  outer membrane porin transport
   Toluene [extracellular space] <=> Toluene [periplasm]
   Genes: ACZ5DL_RS12750 [WP_012700919_1] or lptF [WP_012703327_1]

35. Tetradecanoate transport via facilitated irreversible diffusion (extracellular to periplasm)
   Tetradecanoate (n-C14:0) [extracellular space] => Tetradecanoate (n-C14:0) [periplasm]
   Genes: ACZ5DL_RS07300 [WP_012702019_1]

36. Tetradecenoate transport via facilitated irreversible diffusion (extracellular to periplasm)
   Tetradecenoate (n-C14:1) [extracellular space] => Tetradecenoate (n-C14:1) [periplasm]
   Genes: ACZ5DL_RS07300 [WP_012702019_1]

37. Uridine transport via diffusion (extracellular to periplasm)
   Uridine [extracellular space] <=> Uridine [periplasm]

38. Vanillate transport via diffusion  extracellular to periplasm
   Vanillate [extracellular space] <=> Vanillate [periplasm]

39. Novobiocin transport via diffusion (extracellular to periplasm)
   Novobiocin [extracellular space] <=> Novobiocin [periplasm]
   Genes: none (spontaneous)

40. Novobiocin transport via TolC system
   H+ [periplasm] + Novobiocin [periplasm] => H+ [cytosol] + Novobiocin [extracellular space]
   Genes: (WP_012698877.1 and ACZ5DL_RS22670 [WP_012698878_1] and WP_012700256.1) or (WP_012698877.1 and WP_012700256.1 and ACZ5DL_RS24035 [WP_012703586_1])

41. Rifampin transport via diffusion (extracellular to periplasm)
   Rifampin [extracellular space] <=> Rifampin [periplasm]
   Genes: none (spontaneous)

42. Rifampin transport via TolC system
   H+ [periplasm] + Rifampin [periplasm] => H+ [cytosol] + Rifampin [extracellular space]
   Genes: (WP_012698877.1 and ACZ5DL_RS22670 [WP_012698878_1] and WP_012700256.1) or (WP_012698877.1 and WP_012700256.1 and ACZ5DL_RS24035 [WP_012703586_1])

Genes: ACZ5DL_RS24650, WP_050764411.1, ACZ5DL_RS12750, lptF, ACZ5DL_RS19570, cysM, ACZ5DL_RS07300, exbD, exbB, ACZ5DL_RS13475, WP_012699243.1, WP_012698877.1, ACZ5DL_RS22670, WP_012700256.1, ACZ5DL_RS24035